Pentose phosphate pathway in Bacillus subtilis subsp. subtilis 6051-HGW
Subsystem of Path2Models BMID000000142249, a genome-scale metabolic model of Bacillus subtilis subsp. subtilis 6051-HGW. It holds 27 reactions and 25 genes.
The model assigns no subsystems; reactions are grouped by the KEGG pathway of their KEGG reaction, so a group may be only a fragment of its pathway. Arrows are two-way because the pipeline did not curate directions.

1. D-fructose-1,6-bisphosphate D-glyceraldehyde-3-phosphate-lyase (glycerone-phosphate-forming) (MNXR2184_i), EC 4.1.2.13
   D-fructofuranose 1,6-bisphosphate(4-) <-> D-glyceraldehyde 3-phosphate + glycerone phosphate  (intracellular)
   Genes: BSU6051_37120

2. 2-dehydro-3-deoxy-D-gluconate-6-phosphate D-glyceraldehyde-3-phosphate-lyase (MNXR1488_i), EC 4.1.2.-, 4.1.2.14
   pyruvate + D-glyceraldehyde 3-phosphate <-> 2-dehydro-3-deoxy-6-phosphonato-D-gluconate(3-)  (intracellular)
   Genes: BSU6051_22100

3. ATP:2-dehydro-3-deoxy-D-gluconate 6-phosphotransferase (MNXR1485_i), EC 2.7.1.45
   H(+) + 2-dehydro-3-deoxy-6-phosphonato-D-gluconate(3-) + ADP <-> ATP + 2-dehydro-3-deoxy-D-gluconate  (intracellular)
   Genes: BSU6051_22110

4. 2-deoxy-D-ribose-5-phosphate acetaldehyde-lyase (D-glyceraldehyde-3-phosphate-forming) (MNXR1794_i), EC 4.1.2.4
   D-glyceraldehyde 3-phosphate + acetaldehyde <-> 2-deoxy-D-ribofuranose 5-phosphate(2-)  (intracellular)
   Genes: BSU6051_39420

5. R02750 (MNXR34453_i), EC 2.7.1.15
   H(+) + 2-deoxy-D-ribofuranose 5-phosphate(2-) + ADP <-> ATP + Deoxyribose  (intracellular)
   Genes: BSU6051_35920

6. 2-deoxy-D-ribose 1-phosphate 1,5-phosphomutase (MNXR4396_i), EC 5.4.2.7
   2-deoxy-alpha-D-ribose 1-phosphate(2-) <-> 2-deoxy-D-ribofuranose 5-phosphate(2-)  (intracellular)
   Genes: BSU6051_23500

7. Sedoheptulose-7-phosphate:D-glyceraldehyde-3-phosphate glycolaldehyde transferase (MNXR56324_i), EC 2.2.1.1
   sedoheptulose 7-phosphate(2-) + D-glyceraldehyde 3-phosphate <-> D-xylulose 5-phosphate(2-) + D-ribose 5-phosphate  (intracellular)
   Genes: BSU6051_17890

8. ATP:D-ribose-5-phosphate diphosphotransferase (MNXR55861_i), EC 2.7.6.1
   H(+) + AMP + 5-phosphoribosyl diphosphate <-> ATP + D-ribose 5-phosphate  (intracellular)
   Genes: BSU6051_00510

9. D-Ribose 1,5-phosphomutase (MNXR55844_i), EC 5.4.2.2, 5.4.2.7
   alpha-D-ribose 1-phosphate(2-) <-> D-ribose 5-phosphate  (intracellular)
   Genes: BSU6051_23500 or BSU6051_09310

10. ATP:D-ribose 5-phosphotransferase (MNXR57089_i), EC 2.7.1.15
   H(+) + ADP + D-ribose 5-phosphate <-> ATP + beta-D-ribose  (intracellular)
   Genes: BSU6051_35920

11. D-ribose-5-phosphate aldose-ketose-isomerase (MNXR55894_i), EC 5.3.1.20, 5.3.1.6
   D-ribulose 5-phosphate(2-) <-> D-ribose 5-phosphate  (intracellular)
   Genes: BSU6051_36920

12. D-Ribulose-5-phosphate 3-epimerase (MNXR4653_i), EC 5.1.3.1
   D-xylulose 5-phosphate(2-) <-> D-ribulose 5-phosphate(2-)  (intracellular)
   Genes: BSU6051_15790

13. 6-phospho-D-gluconate:NADP+ 2-oxidoreductase (decarboxylating) (MNXR2793_i), EC 1.1.1.-, 1.1.1.44
   CO(2) + D-ribulose 5-phosphate(2-) + NADPH <-> 6-phosphonatooxy-D-gluconate + NADP(+)  (intracellular)
   Genes: BSU6051_23860 or BSU6051_25730 or BSU6051_40080

14. 6-Phospho-D-glucono-1,5-lactone lactonohydrolase (MNXR4190_i), EC 3.1.1.31
   H2O + 6-O-phosphono-D-glucono-1,5-lactone <-> H(+) + 6-phosphonatooxy-D-gluconate  (intracellular)
   Genes: BSU6051_13010

15. ATP:D-Gluconate 6-phosphotransferase (MNXR2794_i), EC 2.7.1.12
   H(+) + 6-phosphonatooxy-D-gluconate + ADP <-> ATP + D-gluconate  (intracellular)
   Genes: BSU6051_40060

16. D-gluconate:NADP+ 2-oxidoreductase (MNXR6884_i), EC 1.1.1.215
   H(+) + 2-dehydro-D-gluconate + NADPH <-> D-gluconate + NADP(+)  (intracellular)
   Genes: BSU6051_34680

17. D-Gluconate:(acceptor) 2-oxidoreductase (MNXR59281_i), EC 1.1.99.3
   H(+) + D-gluconate + FAD <-> H(+) + FADH2 + 2-dehydro-D-gluconate  (intracellular)
   Genes: BSU6051_34680

18. D-glucose-6-phosphate:NADP+ 1-oxidoreductase (MNXR2456_i), EC 1.1.1.49
   H(+) + 6-O-phosphono-D-glucono-1,5-lactone + NADPH <-> NADP(+) + beta-D-glucose 6-phosphate(2-)  (intracellular)
   Genes: BSU6051_23850

19. alpha-D-Glucose 6-phosphate ketol-isomerase (MNXR6501_i), EC 5.1.3.15, 5.3.1.9
   alpha-D-glucose 6-phosphate(2-) <-> beta-D-glucose 6-phosphate(2-)  (intracellular)
   Genes: BSU6051_31350

20. D-arabino-hex-3-ulose-6-phosphate formaldehyde-lyase (D-ribulose-5-phosphate-forming) (MNXR5933_i), EC 4.1.2.-, 4.1.2.43
   D-ribulose 5-phosphate(2-) + formaldehyde <-> D-arabino-hex-3-ulose 6-phosphate(2-)  (intracellular)
   Genes: BSU6051_03460

21. D-arabino-hex-3-ulose-6-phosphate isomerase (MNXR36673_i), EC 5.3.1.27
   beta-D-fructofuranose 6-phosphate(2-) <-> D-arabino-hex-3-ulose 6-phosphate(2-)  (intracellular)
   Genes: BSU6051_03450

22. D-Fructose 6-phosphate:D-glyceraldehyde-3-phosphate glycolaldehyde transferase (MNXR35646_i), EC 2.2.1.1
   D-xylulose 5-phosphate(2-) + D-erythrose 4-phosphate(2-) <-> D-glyceraldehyde 3-phosphate + beta-D-fructofuranose 6-phosphate(2-)  (intracellular)
   Genes: BSU6051_17890

23. sedoheptulose-7-phosphate:D-glyceraldehyde-3-phosphate glyceronetransferase (MNXR35645_i), EC 2.2.1.2
   D-erythrose 4-phosphate(2-) + beta-D-fructofuranose 6-phosphate(2-) <-> sedoheptulose 7-phosphate(2-) + D-glyceraldehyde 3-phosphate  (intracellular)
   Genes: BSU6051_37110

24. ATP:D-fructose-6-phosphate 1-phosphotransferase (MNXR39694_i), EC 2.7.1.11
   H(+) + D-fructofuranose 1,6-bisphosphate(4-) + ADP <-> ATP + beta-D-fructofuranose 6-phosphate(2-)  (intracellular)
   Genes: BSU6051_29190 or BSU6051_37090 or BSU6051_40190

25. D-Fructose-1,6-bisphosphate 1-phosphohydrolase (MNXR39683_i), EC 3.1.3.11
   H2O + D-fructofuranose 1,6-bisphosphate(4-) <-> beta-D-fructofuranose 6-phosphate(2-) + phosphate  (intracellular)
   Genes: BSU6051_37090 or BSU6051_40190 or BSU6051_29190

26. alpha-D-Glucose 6-phosphate ketol-isomerase (MNXR35757_i), EC 5.3.1.9
   beta-D-fructofuranose 6-phosphate(2-) <-> alpha-D-glucose 6-phosphate(2-)  (intracellular)
   Genes: BSU6051_31350

27. ADP:D-fructose-6-phosphate 1-phosphotransferase (MNXR39702_i), EC 2.7.1.146
   H(+) + AMP + D-fructofuranose 1,6-bisphosphate(4-) <-> ADP + beta-D-fructofuranose 6-phosphate(2-)  (intracellular)
   Genes: BSU6051_29190 or BSU6051_37090 or BSU6051_40190